Cardiolipin Biosynthesis CL(11:0/a-17:0/24:0/24:0) (SMP0260878)

Organism: Mus musculus
Category: Metabolite Pathway / Metabolic

Summary
Cardiolipin (CL) is an important component of the inner mitochondrial membrane where it constitutes about 20% of the total lipid composition. It is essential for the optimal function of numerous enzymes that are involved in mitochondrial energy metabolism (Wikipedia). Cardiolipin biosynthesis occurs mainly in the mitochondria, but there also exists an alternative synthesis route for CDP-diacylglycerol that takes place in the endoplasmic reticulum. This second route may supplement this pathway. All membrane-localized enzymes are coloured dark green in the image. First, dihydroxyacetone phosphate (or glycerone phosphate) from glycolysis is used by the cytosolic enzyme glycerol-3-phosphate dehydrogenase [NAD(+)] to synthesize sn-glycerol 3-phosphate. Second, the mitochondrial outer membrane enzyme glycerol-3-phosphate acyltransferase esterifies an acyl-group to the sn-1 position of sn-glycerol 3-phosphate to form 1-acyl-sn-glycerol 3-phosphate (lysophosphatidic acid or LPA). Third, the enzyme 1-acyl-sn-glycerol-3-phosphate acyltransferase converts LPA into phosphatidic acid (PA or 1,2-diacyl-sn-glycerol 3-phosphate) by esterifying an acyl-group to the sn-2 position of the glycerol backbone. PA is then transferred to the inner mitochondrial membrane to continue cardiolipin synthesis. Fourth, magnesium-dependent phosphatidate cytidylyltransferase catalyzes the conversion of PA into CDP-diacylglycerol. Fifth, CDP-diacylglycerol--glycerol-3-phosphate 3-phosphatidyltransferase synthesizes phosphatidylglycerophosphate (PGP). Sixth, phosphatidylglycerophosphatase and protein-tyrosine phosphatase dephosphorylates PGP to form phosphatidylglycerol (PG). Last, cardiolipin synthase catalyzes the synthesis of cardiolipin by transferring a phosphatidyl group from a second CDP-diacylglycerol to PG. It requires a divalent metal cation cofactor.

Reactions among these elements
1. Dihydroxyacetone phosphate + NADH => Glycerol 3-phosphate + NAD; enzyme: Glycerol-3-phosphate dehydrogenase [NAD(+)], cytoplasmic (Gpd1)

Proteins
Glycerol-3-phosphate dehydrogenase [NAD(+)], cytoplasmic (Gpd1, P13707); Glycerol-3-phosphate dehydrogenase [NAD(+)], cytoplasmic (Gpd1, Q5DTS5); 1-Acyl-sn-glycerol-3-phosphate acyltransferase epsilon (Agpat5, Q9D1E8); 1-acyl-sn-glycerol-3-phosphate acyltransferase epsilon (Agpat5, Q8CGN6); Phosphatidate cytidylyltransferase 2 (Cds2, Q99L43); Phosphatidate cytidylyltransferase 2 (Cds2, Q6NSU1); CDP-diacylglycerol--glycerol-3-phosphate 3-phosphatidyltransferase, mitochondrial (Pgs1, Q8BHF7); CDP-diacylglycerol--glycerol-3-phosphate 3-phosphatidyltransferase, mitochondrial (Pgs1, Q8R4R7); Phosphatidylglycerophosphatase and protein-tyrosine phosphatase 1 (Ptpmt1, Q66GT5); Phosphatidylglycerophosphatase and protein-tyrosine phosphatase 1 (Ptpmt1, Q9D622); Glycerol-3-phosphate acyltransferase; Cardiolipin synthase

Genes in the diagram
Gpam, Crls1

Metabolites
Anteisoheptadecanoyl-CoA; CDP-DG(24:0/24:0); Coenzyme A; Cytidine monophosphate; Cytidine triphosphate; Dihydroxyacetone phosphate; Glycerol 3-phosphate; Hydrogen Ion; NAD; NADH; PG(16:0/16:0); Phosphate; Pyrophosphate; Undecanoyl-CoA; Water

References
PMID 3027100, PMID 3755721, PMID 3015943, PMID 1721057, PMID 16682971, PMID 16141072